Model Exported from COBRA Toolbox (hongzhonglu/yeast_GEM_multi_omics_analysis): Sphingolipid metabolism
Organism: Saccharomyces cerevisiae S288C
10 reactions and 5 genes.

1. 3-dehydrosphinganine reductase
   3-ketosphinganine + H+ + NADPH => NADP(+) + sphinganine  (cytoplasm)
   Genes: TSC10
   Note: model.S(602,36) curated (PR #222)

2. dihydroceramidase
   lignoceric acid + sphinganine <=> ceramide-1 (C24) + H2O  (cytoplasm)
   Genes: YDC1
   Note: model.S(611,297) curated (PR #222)

3. dihydroceramidase
   cerotic acid + sphinganine <=> ceramide-1 (C26) + H2O  (cytoplasm)
   Genes: YDC1
   Note: model.S(611,298) curated (PR #222)

4. ceramide-3 synthase (26C)
   ceramide-2 (C26) + H+ + NADPH + oxygen => ceramide-3 (C26) + H2O + NADP(+)  (cytoplasm)
   Genes: SCS7

5. dihydroceramidase
   ceramide-2 (C24) + H2O => lignoceric acid + phytosphingosine  (cytoplasm)
   Genes: YDC1
   Note: model.S(611,299) curated (PR #222)

6. dihydroceramidase
   ceramide-2 (C26) + H2O => cerotic acid + phytosphingosine  (cytoplasm)
   Genes: YDC1
   Note: model.S(611,300) curated (PR #222)

7. Phytosphingosine phosphate lyase
   phytosphingosine 1-phosphate => 2-hydroxyhexadecanal + O-phosphoethanolamine  (cytoplasm)
   Genes: DPL1

8. sphinganine phosphate lyase
   sphinganine 1-phosphate => hexadecanal + O-phosphoethanolamine  (cytoplasm)
   Genes: DPL1

9. 2-Propyn-1-al:NAD+ oxidoreductase
   H2O + NAD + 2-Propynal <=> 2 H+ + NADH + Propynoate  (cytoplasm)
   Genes: HFD1
   Note: added after new annotation (PR #142)

10. 3alpha,7alpha-Dihydroxy-5beta-cholestan-26-al:NAD+ oxidoreductase
   H2O + NAD + 3alpha,7alpha-Dihydroxy-5beta-cholestan-26-al <=> 2 H+ + NADH + 3alpha,7alpha-Dihydroxy-5beta-cholestanate  (cytoplasm)
   Genes: HFD1
   Note: added after new annotation (PR #142)